One subsystem of C_beijerinckii_13821 (DriesClose/Validation-PaRMMoSaHN), a genome-scale metabolic model of an organism or community that the file does not name: 3 reactions and 2 genes.

reaction | equation | compartment | EC | gene rule | PMID
L-serine ammonia-lyase | L-Serine -> Pyruvate + NH3 | cytosol | 4.3.1.17, 4.2.1.13 | EGBHEG_08835 and EGBHEG_08840 | -
L-Serine hydro-lyase (deaminating) | L-Serine <-> H2O + Dehydroalanine | cytosol | 4.3.1.17, 4.2.1.13 | EGBHEG_08835 and EGBHEG_08840 | -
2-Aminoacrylate aminohydrolase | H2O + Dehydroalanine -> Pyruvate + NH3 | cytosol | 4.3.1.17, 4.2.1.13 | EGBHEG_08835 and EGBHEG_08840 | -

Subsystem: L-serine degradation